76856.6 (emmamglass/PATHGENN): One carbon pool by folate
Organism: Fusobacterium nucleatum subsp. nucleatum
15 reactions and 12 genes.
The model file names no subsystems; reactions are grouped by the subsystem or pathway that their identifiers have in BiGG, VMH, KEGG or MetaCyc, so a group may be only a fragment of its pathway.
The model names genes by KEGG entries, such as fnu:FN0902. These are probably homologs, not this organism's own genes.

- 5-Formyltetrahydrofolate + ATP -> 5-10-Methenyltetrahydrofolate + ADP + Phosphate in the cytosol. 5-Formyltetrahydrofolate Cyclo-Ligase (EC 6.3.3.2), encoded by fnu:FN0902.
- 2 H+ + 5-Formiminotetrahydrofolate <-> NH3 + 5-10-Methenyltetrahydrofolate in the cytosol. 5-Formiminotetrahydrofolate ammonia-lyase (cyclizing) (EC 4.3.1.4), encoded by abi:Aboo_1135 or acf:AciM339_1462.
- N-Formyl-GAR + 2 H+ + Tetrahydrofolate <-> H2O + 5-10-Methenyltetrahydrofolate + GAR in the cytosol. N2-Formyl-N1-(5-phospho-D-ribosyl)glycinamide formyltransferase (EC 2.1.2.2), encoded by fnu:FN0985.
- H+ + 10-Formyltetrahydrofolate <-> H2O + 5-10-Methenyltetrahydrofolate in the cytosol. Methenyltetrahydrofolate Cyclohydrolase (EC 3.5.4.9), encoded by fnu:FN1488.
- NADPH + 5-10-Methenyltetrahydrofolate <-> NADP + 5-10-Methylenetetrahydrofolate in the cytosol. Methylenetetrahydrofolate Dehydrogenase (Nadp+) (EC 1.5.1.5), encoded by fnu:FN1488.
- NADP + 5-Methyltetrahydrofolate <-> NADPH + H+ + 5-10-Methylenetetrahydrofolate in the cytosol. 5-methyltetrahydrofolate:NADP+ oxidoreductase (EC 1.5.1.20), no gene assigned.
- L-Glutamate + 5-Formyltetrahydrofolate -> N-Formyl-L-glutamate + H+ + Tetrahydrofolate in the cytosol. 5-Formyltetrahydrofolate:L-glutamate N-formiminotransferase (EC 2.1.2.5), encoded by fnu:FN0741 or abi:Aboo_1135 or fnu:FN1407 or acf:AciM339_1462.
- Folate + 2 NADPH + 2 H+ <-> 2 NADP + Tetrahydrofolate in the cytosol. 5,6,7,8-Tetrahydrofolate:Nadp+ Oxidoreductase (EC 1.5.1.3), encoded by fnu:FN0241.
- NADP + Tetrahydrofolate <-> NADPH + H+ + Dihydrofolate in the cytosol. 5,6,7,8-tetrahydrofolate:NADP+ oxidoreductase (EC 1.5.1.3), encoded by fnu:FN0241.
- NAD + Dihydrofolate <-> NADH + H+ + Folate in the cytosol. Dihydrofolate:NAD+ oxidoreductase (EC 1.5.1.3), encoded by fnu:FN0241.
- 2 NAD + Tetrahydrofolate <-> 2 NADH + 2 H+ + Folate in the cytosol. 5,6,7,8-Tetrahydrofolate:NAD+ oxidoreductase (EC 1.5.1.3), encoded by fnu:FN0241.
- NADP + Dihydrofolate <-> NADPH + H+ + Folate in the cytosol. Dihydrofolate:NADP+ oxidoreductase (EC 1.5.1.3), encoded by fnu:FN0241.
- NADH + H+ + Dihydrofolate <-> NAD + Tetrahydrofolate in the cytosol. 5,6,7,8-Tetrahydrofolate:NAD+ oxidoreductase (EC 1.5.1.3), encoded by fnu:FN0241.
- 10-Formyltetrahydrofolate + L-Methionyl-tRNA <-> N-Formylmethionyl-tRNA + H+ + Tetrahydrofolate in the cytosol. 10-Formyltetrahydrofolate:L-methionyl-tRNA N-formyltransferase (EC 2.1.2.9), encoded by fnu:FN1489 or tmr:Tmar_0918.
- ATP + Formate + Tetrahydrofolate <-> ADP + Phosphate + 10-Formyltetrahydrofolate in the cytosol. Formate--Tetrahydrofolate Ligase (EC 6.3.4.3), encoded by asac:ATHSA_0965 or fnu:FN2082.

Genes: fnu:FN0902, fnu:FN0241, fnu:FN0741, abi:Aboo_1135, fnu:FN1407, acf:AciM339_1462, fnu:FN1489, tmr:Tmar_0918, fnu:FN0985, fnu:FN1488, asac:ATHSA_0965, fnu:FN2082